Glyoxylate and dicarboxylate metabolism in Gardnerella vaginalis (strain 409-05)
Subsystem of Path2Models BMID000000140831, a genome-scale metabolic model of Gardnerella vaginalis (strain 409-05). It holds 10 reactions and 8 genes.
The model assigns no subsystems; reactions are grouped by the KEGG pathway of their KEGG reaction, so a group may be only a fragment of its pathway. Arrows are two-way because the pipeline did not curate directions.

1. Acetyl-CoA:acetyl-CoA C-acetyltransferase (MNXR341_i), EC 2.3.1.16, 2.3.1.9
   CoA + acetoacetyl-CoA(4-) <=> 2 acetyl-CoA(4-)  (intracellular)
   Genes: HMPREF0424_0362
   KEGG R00238

2. acetyl-CoA:oxaloacetate C-acetyltransferase (thioester-hydrolysing) (MNXR1298_i), EC 2.3.3.1, 2.3.3.3, 4.1.3.7
   H2O + acetyl-CoA(4-) + oxaloacetate <=> H(+) + CoA + citrate  (intracellular)
   KEGG R00351

3. citrate hydro-lyase (cis-aconitate-forming) (MNXR443_i), EC 4.2.1.3, 4.2.1.4
   H2O + cis-aconitate(3-) <=> citrate  (intracellular)
   KEGG R01325

4. L-Glutamate:ammonia ligase (ADP-forming) (MNXR32767_i), EC 6.3.1.2
   H(+) + L-glutamine zwitterion + ADP + phosphate <=> NH4(+) + ATP + L-glutamate  (intracellular)
   Genes: HMPREF0424_1112 or HMPREF0424_1140 or MetaCyc_GJPT_1107_MONOMER or MetaCyc_GJPT_1135_MONOMER
   KEGG R00253

5. glycine synthase (MNXR2758_i), EC 1.4.4.2, 1.8.1.4, 2.1.2.10
   glycine + (6S)-5,6,7,8-tetrahydrofolate + NAD(+) <=> NADH(2-) + CO(2) + NH4(+) + (6R)-5,10-methylenetetrahydrofolate  (intracellular)
   KEGG R01221

6. 5,10-Methylenetetrahydrofolate:glycine hydroxymethyltransferase (MNXR2619_i), EC 2.1.2.1
   (6R)-5,10-methylenetetrahydrofolate + H2O + glycine <=> L-serine + (6S)-5,6,7,8-tetrahydrofolate  (intracellular)
   KEGG R00945

7. 10-Formyltetrahydrofolate amidohydrolase (MNXR2317_i), EC 3.5.1.10
   H2O + 10-formyltetrahydrofolate(2-) <=> H(+) + formate + (6S)-5,6,7,8-tetrahydrofolate  (intracellular)
   KEGG R00944

8. (S)-malate:NAD+ oxidoreductase (MNXR3464_i), EC 1.1.1.299, 1.1.1.37, 1.1.1.38
   H(+) + NADH(2-) + oxaloacetate <=> NAD(+) + (S)-malate  (intracellular)
   Genes: HMPREF0424_0584 or MetaCyc_GJPT_585_MONOMER
   KEGG R00342

9. 2-Phosphoglycolate phosphohydrolase (MNXR4193_i), EC 3.1.3.18
   H2O + 2-phosphonatoglycolate(3-) <=> glycolate + phosphate  (intracellular)
   Genes: HMPREF0424_0795
   KEGG R01334

10. (3R)-3-Hydroxybutanoyl-CoA hydro-lyase (MNXR154_i), EC 1.1.1.36, 4.2.1.55
   H2O + crotonoyl-CoA(4-) <=> (R)-3-hydroxybutanoyl-CoA(4-)  (intracellular)
   KEGG R03027